Path2Models BMID000000142705: Purine metabolism
Organism: Bifidobacterium longum subsp. longum F8
53 reactions and 40 genes.
The model assigns no subsystems; reactions are grouped by the KEGG pathway of their KEGG reaction, so a group may be only a fragment of its pathway. Arrows are two-way because the pipeline did not curate directions.

1. ATP:pyruvate 2-O-phosphotransferase (MNXR4545_i), EC 2.7.1.40
   pyruvate + ATP ⇌ H(+) + ADP + phosphoenolpyruvate  (intracellular)
   Genes: BIL_12170

2. GTP:pyruvate 2-O-phosphotransferase (MNXR59149_i), EC 2.7.1.40
   H(+) + pyruvate + GTP ⇌ H(+) + GDP(2-) + phosphoenolpyruvate  (intracellular)
   Genes: BIL_12170

3. 2'-Deoxyguanosine 5'-diphosphate:oxidized-thioredoxin 2'-oxidoreductase (MNXR55888_i), EC 1.17.4.1
   thioredoxin + GDP(2-) ⇌ thioredoxin disulfide + H2O + dGDP  (intracellular)
   Genes: BIL_19870 or BIL_19890

4. ATP:dGMP phosphotransferase (MNXR55214_i), EC 2.7.4.12, 2.7.4.8
   dGDP + ADP ⇌ ATP + dGMP(2-)  (intracellular)
   Genes: BIL_00870

5. 2'-Deoxyguanosine 5'-triphosphate diphosphohydrolase (MNXR3894_i), EC 3.5.4.25, 3.6.1.-, 3.6.1.19, 3.6.1.23, 3.6.1.55, 3.6.1.56
   H2O + dGTP(3-) ⇌ H(+) + diphosphate(3-) + dGMP(2-)  (intracellular)
   Genes: BIL_10690 or BIL_15420

6. ATP:polynucleotide adenylyltransferase (MNXR59150_i), EC 2.7.7.19, 2.7.7.48, 2.7.7.6
   ATP + A 3'-phosphopolynucleotide ⇌ diphosphate(3-) + A 3'-phosphopolynucleotide  (intracellular)
   Genes: BIL_01910

7. polyribonucleotide:phosphate adenylyltransferase (MNXR59152_i), EC 2.7.7.8
   A 3'-phosphopolynucleotide + phosphate ⇌ A 3'-phosphopolynucleotide + ADP  (intracellular)
   Genes: BIL_04710

8. polyribonucleotide:phosphate guanylyltransferase (MNXR59154_i), EC 2.7.7.8
   A 3'-phosphopolynucleotide + phosphate ⇌ GDP(2-) + A 3'-phosphopolynucleotide  (intracellular)
   Genes: BIL_04710

9. GTP:RNA guanylyltransferase (DNA-directed) (MNXR59156_i), EC 2.7.7.48, 2.7.7.6
   A 3'-phosphopolynucleotide + GTP ⇌ diphosphate(3-) + A 3'-phosphopolynucleotide  (intracellular)
   Genes: BIL_01910

10. Deoxyadenosine 5'-triphosphate:DNA deoxynucleotidyltransferase (DNA-directed) (MNXR14582_i), EC 2.7.7.7
   diphosphate(3-) + DNA ⇌ dATP + DNA  (intracellular)
   Genes: BIL_00140 or BIL_00270 or BIL_08270 or BIL_12140 or BIL_17900 or BIL_18050 or BIL_19530

11. 2'-Deoxyadenosine 5'-triphosphate:oxydized-thioredoxin 2'-oxidoreductase (MNXR4645_i), EC 1.17.4.2
   thioredoxin + ATP ⇌ thioredoxin disulfide + H2O + dATP  (intracellular)
   Genes: BIL_02290

12. dATP:pyruvate 2-O-phosphotransferase (MNXR59224_i), EC 2.7.1.40
   pyruvate + dATP ⇌ H(+) + dADP + phosphoenolpyruvate  (intracellular)
   Genes: BIL_12170

13. 2'-Deoxyadenosine 5'-diphosphate:oxidized-thioredoxin 2'-oxidoreductase (MNXR55886_i), EC 1.17.4.1
   thioredoxin + ADP ⇌ thioredoxin disulfide + H2O + dADP  (intracellular)
   Genes: BIL_19870 or BIL_19890

14. ATP:dAMP phosphotransferase (MNXR55198_i), EC 2.7.4.11, 2.7.4.3
   dADP + ADP ⇌ ATP + dAMP  (intracellular)
   Genes: BIL_04150

15. ATP:dADP phosphotransferase (MNXR55765_i), EC 2.7.4.6
   ATP + dADP ⇌ dATP + ADP  (intracellular)
   Genes: BIL_12170

16. 2'-Deoxyguanosine 5'-triphosphate:oxydized-thioredoxin 2'-oxidoreductase (MNXR4647_i), EC 1.17.4.2
   thioredoxin + GTP ⇌ thioredoxin disulfide + H2O + dGTP(3-)  (intracellular)
   Genes: BIL_02290

17. Deoxyguanosine 5'-triphosphate:DNA deoxynucleotidyltransferase (DNA-directed) (MNXR14583_i), EC 2.7.7.7
   diphosphate(3-) + DNA ⇌ dGTP(3-) + DNA  (intracellular)
   Genes: BIL_00140 or BIL_00270 or BIL_08270 or BIL_12140 or BIL_17900 or BIL_18050 or BIL_19530

18. dGTP triphosphohydrolase (MNXR3905_i), EC 3.1.5.1
   H2O + dGTP(3-) ⇌ H(+) + triphosphate(4-) + 2'-deoxyguanosine  (intracellular)
   Genes: BIL_13790

19. dGTP:pyruvate 2-O-phosphotransferase (MNXR59293_i), EC 2.7.1.40
   pyruvate + dGTP(3-) ⇌ H(+) + dGDP + phosphoenolpyruvate  (intracellular)
   Genes: BIL_12170

20. ATP:dGDP phosphotransferase (MNXR55762_i), EC 2.7.4.6
   H(+) + ATP + dGDP ⇌ dGTP(3-) + ADP  (intracellular)
   Genes: BIL_12170

21. AMP:diphosphate phospho-D-ribosyltransferase (MNXR54984_i), EC 2.4.2.7, 2.4.2.8
   adenine + 5-phosphoribosyl diphosphate ⇌ diphosphate(3-) + AMP  (intracellular)
   Genes: BIL_09490

22. Xanthosine-5'-phosphate:ammonia ligase (AMP-forming) (MNXR2788_i), EC 6.3.4.1, 6.3.5.2
   2 H(+) + diphosphate(3-) + GMP(3-) + AMP ⇌ NH4(+) + 5'-xanthylate(2-) + ATP  (intracellular)
   Genes: BIL_11890

23. IMP:NAD+ oxidoreductase (MNXR3100_i), EC 1.1.1.205
   H(+) + NADH(2-) + 5'-xanthylate(2-) ⇌ IMP(2-) + H2O + NAD(+)  (intracellular)
   Genes: BIL_02590

24. IMP:L-aspartate ligase (GDP-forming) (MNXR54990_i), EC 6.3.4.4
   H(+) + IMP(2-) + L-aspartate(1-) + GTP ⇌ 2 H(+) + GDP(2-) + N(6)-(1,2-dicarboxylatoethyl)-AMP(4-) + phosphate  (intracellular)
   Genes: BIL_18570

25. N6-(1,2-dicarboxyethyl)AMP AMP-lyase (fumarate-forming) (MNXR514_i), EC 4.3.2.2
   AMP + fumarate(2-) ⇌ N(6)-(1,2-dicarboxylatoethyl)-AMP(4-)  (intracellular)
   Genes: BIL_01770

26. ATP:GMP phosphotransferase (MNXR55568_i), EC 2.7.4.8
   H(+) + GMP(3-) + ATP ⇌ GDP(2-) + ADP  (intracellular)
   Genes: BIL_00870

27. ATP:GDP phosphotransferase (MNXR55757_i), EC 2.7.4.6, 2.7.4.8
   H(+) + GTP + ADP ⇌ ATP + GDP(2-)  (intracellular)
   Genes: BIL_12170

28. IMP:diphosphate phospho-D-ribosyltransferase (MNXR55640_i), EC 2.4.2.8
   hypoxanthine + 5-phosphoribosyl diphosphate ⇌ diphosphate(3-) + IMP(2-)  (intracellular)
   Genes: BIL_03080

29. Inosine 5'-triphosphate pyrophosphohydrolase (MNXR3904_i), EC 3.6.1.-, 3.6.1.19, 3.6.1.8
   H2O + ITP(3-) ⇌ H(+) + diphosphate(3-) + IMP(2-)  (intracellular)
   Genes: BIL_10690 or BIL_15420

30. 5'-Inosinate phosphoribohydrolase (MNXR56494_i), EC 3.2.2.12
   hypoxanthine + D-ribose 5-phosphate ⇌ IMP(2-) + H2O  (intracellular)
   Genes: BIL_03080

31. Xanthosine-5'-phosphate:L-glutamine amido-ligase (AMP-forming) (MNXR32727_i), EC 6.3.4.1, 6.3.5.2
   H2O + 5'-xanthylate(2-) + ATP + L-glutamine zwitterion ⇌ 2 H(+) + diphosphate(3-) + GMP(3-) + AMP + L-glutamate  (intracellular)
   Genes: BIL_11890

32. 5'-Phosphoribosylformylglycinamide:L-glutamine amido-ligase (ADP-forming) (MNXR55855_i), EC 6.3.5.3
   H2O + ATP + L-glutamine zwitterion + N(2)-formyl-N(1)-(5-phospho-D-ribosyl)glycinamide(2-) ⇌ H(+) + 2-(Formamido)-N1-(5-prime-phosphoribosyl)acetamidine + ADP + L-glutamate + phosphate  (intracellular)
   Genes: BIL_13380

33. 2-(Formamido)-N1-(5-phosphoribosyl)acetamidine cyclo-ligase (ADP-forming) (MNXR55853_i), EC 6.3.3.1
   H(+) + ATP + 2-(Formamido)-N1-(5-prime-phosphoribosyl)acetamidine ⇌ H(+) + 5-amino-1-(5-phosphonato-D-ribosyl)imidazol-3-ium + ADP + phosphate  (intracellular)
   Genes: BIL_13540

34. 5-amino-1-(5-phospho-D-ribosyl)imidazole:carbon-dioxide ligase (ADP-forming) (MNXR590_i), EC 6.3.4.18
   2 H(+) + 5-carboxylatoamino-1-(5-O-phosphonato-D-ribosyl)imidazole(3-) + ADP + phosphate ⇌ ATP + 5-amino-1-(5-phosphonato-D-ribosyl)imidazol-3-ium + bicarbonate  (intracellular)
   Genes: BIL_13610

35. GMP:diphosphate 5-phospho-alpha-D-ribosyltransferase (MNXR55611_i), EC 2.4.2.22, 2.4.2.7, 2.4.2.8
   guanine + 5-phosphoribosyl diphosphate ⇌ diphosphate(3-) + GMP(3-)  (intracellular)
   Genes: BIL_03080 or BIL_11100 or BIL_09490

36. GTP diphosphohydrolase (diphosphate-forming) (MNXR3897_i), EC 3.5.4.25, 3.6.1.19, 3.6.1.55, 3.6.1.8, 3.6.1.9
   H2O + GTP ⇌ H(+) + diphosphate(3-) + GMP(3-)  (intracellular)
   Genes: BIL_10690 or BIL_15420

37. XMP:pyrophosphate phosphoribosyltransferase (MNXR56050_i), EC 2.4.2.22, 2.4.2.8
   9H-xanthine + 5-phosphoribosyl diphosphate ⇌ diphosphate(3-) + 5'-xanthylate(2-)  (intracellular)
   Genes: BIL_03080 or BIL_11100

38. XTP pyrophosphohydrolase (MNXR3896_i), EC 3.6.1.-, 3.6.1.19
   H(+) + diphosphate(3-) + 5'-xanthylate(2-) ⇌ XTP(3-) + H2O  (intracellular)
   Genes: BIL_10690 or BIL_15420

39. 2'-Deoxyinosine-5'-triphosphate pyrophosphohydrolase (MNXR55792_i), EC 3.6.1.-, 3.6.1.19
   dITP + H2O ⇌ H(+) + diphosphate(3-) + dIMP  (intracellular)
   Genes: BIL_10690 or BIL_15420

40. 1-(5'-Phosphoribosyl)-5-amino-4-imidazolecarboxamide:pyrophosphate phosphoribosyltransferase (MNXR54985_i), EC 2.4.2.7
   5-phosphoribosyl diphosphate + 5-amino-4-imidazolecarboxyamide ⇌ diphosphate(3-) + 5-amino-1-(5-phospho-D-ribosyl)imidazole-4-carboxamide(2-)  (intracellular)
   Genes: BIL_09490

41. 1-(5'-Phosphoribosyl)-5-amino-4-(N-succinocarboxamide)-imidazole AMP-lyase (MNXR515_i), EC 4.3.2.2
   (2S)-2-[5-amino-1-(5-O-phosphonato-beta-D-ribosyl)imidazole-4-carboxamido]succinate ⇌ 5-amino-1-(5-phospho-D-ribosyl)imidazole-4-carboxamide(2-) + fumarate(2-)  (intracellular)
   Genes: BIL_01770

42. 10-Formyltetrahydrofolate:5'-phosphoribosyl-5-amino-4-imidazolecarboxamide formyltransferase (MNXR588_i), EC 2.1.2.3
   10-formyltetrahydrofolate(2-) + 5-amino-1-(5-phospho-D-ribosyl)imidazole-4-carboxamide(2-) ⇌ 5-formamido-1-(5-phospho-D-ribosyl)imidazole-4-carboxamide(2-) + (6S)-5,6,7,8-tetrahydrofolate  (intracellular)
   Genes: BIL_13350 or BIL_17870

43. 10-Formyltetrahydrofolate:5'-phosphoribosylglycinamide formyltransferase (MNXR2551_i), EC 2.1.2.2
   H(+) + N(2)-formyl-N(1)-(5-phospho-D-ribosyl)glycinamide(2-) + (6S)-5,6,7,8-tetrahydrofolate ⇌ 10-formyltetrahydrofolate(2-) + N(1)-(5-phospho-D-ribosyl)glycinamide(1-)  (intracellular)
   Genes: BIL_13350 or BIL_17870

44. 5-Phospho-D-ribosylamine:glycine ligase (ADP-forming) (MNXR4421_i), EC 6.3.4.13
   H(+) + N(1)-(5-phospho-D-ribosyl)glycinamide(1-) + ADP + phosphate ⇌ glycine + ATP + 5-phosphonato-D-ribosylaminium(1-)  (intracellular)
   Genes: BIL_13550

45. ATP:D-ribose-5-phosphate diphosphotransferase (MNXR55861_i), EC 2.7.6.1
   H(+) + AMP + 5-phosphoribosyl diphosphate ⇌ ATP + D-ribose 5-phosphate  (intracellular)
   Genes: BIL_11940 or BIL_17360

46. D-Ribose 1,5-phosphomutase (MNXR55844_i), EC 5.4.2.2, 5.4.2.7
   alpha-D-ribose 1-phosphate(2-) ⇌ D-ribose 5-phosphate  (intracellular)
   Genes: BIL_03870

47. ADP-ribose ribophosphohydrolase (MNXR54983_i), EC 3.6.1.-, 3.6.1.13, 3.6.1.21, 3.6.1.53
   H2O + ADP-D-ribose ⇌ 2 H(+) + AMP + D-ribose 5-phosphate  (intracellular)
   Genes: BIL_12160

48. 1-(5-Phosphoribosyl)-5-amino-4-carboxyimidazole:L-aspartate ligase (ADP-forming) (MNXR4425_i), EC 6.3.2.6
   H(+) + (2S)-2-[5-amino-1-(5-O-phosphonato-beta-D-ribosyl)imidazole-4-carboxamido]succinate + ADP + phosphate ⇌ ATP + L-aspartate(1-) + 5-amino-1-(5-phosphonato-D-ribosyl)imidazole-4-carboxylate  (intracellular)
   Genes: BIL_13370

49. 5-carboxyamino-1-(5-phospho-D-ribosyl)imidazole carboxymutase (MNXR591_i), EC 5.4.99.18
   5-amino-1-(5-phosphonato-D-ribosyl)imidazole-4-carboxylate ⇌ 5-carboxylatoamino-1-(5-O-phosphonato-D-ribosyl)imidazole(3-)  (intracellular)
   Genes: BIL_13620

50. ATP:AMP phosphotransferase (MNXR479_i), EC 2.7.4.3
   AMP + ATP ⇌ 2 ADP  (intracellular)
   Genes: BIL_04150

51. guanosine 3'-diphosphate 5'-triphosphate 5'-phosphohydrolase (MNXR55609_i), EC 3.6.1.11, 3.6.1.40
   2 H(+) + guanosine 3',5'-bis(diphosphate) + phosphate ⇌ H(+) + guanosine 3'-diphosphate 5'-triphosphate + H2O  (intracellular)
   Genes: BIL_02380 or BIL_12480

52. ATP:GTP 3'-diphosphotransferase (MNXR55610_i), EC 2.7.6.5
   H(+) + AMP + guanosine 3'-diphosphate 5'-triphosphate ⇌ ATP + GTP  (intracellular)
   Genes: BIL_08070

53. ATP:ADP phosphatransferase (MNXR883_i), EC 2.4.2.12, 2.7.4.6, 3.6.4.10
   ATP + ADP ⇌ ATP + ADP  (intracellular)
   Genes: BIL_12170

Genes: BIL_12170, BIL_11940, BIL_17360, BIL_03870, BIL_19870, BIL_19890, BIL_13550, BIL_13350, BIL_17870, BIL_13540, BIL_01770, BIL_13370, BIL_04710, BIL_01910, BIL_02290, BIL_00140, BIL_00270, BIL_08270, BIL_12140, BIL_17900, BIL_18050, BIL_19530, BIL_04150, BIL_18570, BIL_09490, BIL_02590, BIL_11890, BIL_03080, BIL_11100, BIL_00870, BIL_02380, BIL_12480, BIL_08070, BIL_13380, BIL_10690, BIL_15420, BIL_13790, BIL_12160, BIL_13610, BIL_13620